# Cardiolipin Biosynthesis CL(10:0/18:1(9Z)/20:1(13Z)/24:0) (SMP0005002, PW005800)

Organism: Saccharomyces cerevisiae
Category: Metabolic

## Summary
The biosynthesis of cardiolipin (CL) begins in the endoplasmic reticulum. Glycerone phosphate interacts with an NADPH resulting in the release of NADP and glycerol 3-phosphate. Glycerol 3-phosphate reacts with glycerol-3-phosphate O-acyltransferase resulting in the release of 1-acyl-sn-glycerol 3-phosphate (lysophosphatidic acid or LysoPA). The resulting compound reacts with an acyl-CoA via lysophosphatidate acyltransferase, resulting in the release of a phosphatidic acid (PA or 1,2-diacyl-sn-glycerol 3-phosphate). Phosphatidic acid is transported to the mitochondrial outer membrane. Once in, it gets transported into the mitochondrial inner membrane. The phosphatidic acid reacts with cytidine triphosphate through a phosphatidate cytidyltransferase resulting in the release of a CDP-diacylglycerol (CDP-DG). The resulting compound reacts with a glycerol 3-phosphate through a CDP-diacylglycerol-glycerol-3-phosphate 3-phosphatidyltransferase resulting in the release of cytidine monophosphate and phosphatidylglycerophosphate (PGP). PGP reacts with phosphatidylglycerophosphatase GEP4 resulting in the release of phosphatidylglycerol (PG). PG reacts with a CDP-DG through a cardiolipin synthase resulting in the release of CL and cytidine monophosphate. Cardiolipin remodelling begins with the removal of an acyl chain to form 1-monolysocardiolipin (1-MLCL) via the lipase Cld1p. This is followed by the enzyme Taz1p transferring an acyl chain from a phospholipid (e.g. phosphatidylcholine) to reform cardiolipin.

## Steps
1. Hydrogen Ion + Glycerone phosphate + NADPH => NADP + Glycerol 3-phosphate
2. (2E)-Hexadecenoyl-CoA + Glycerol 3-phosphate => Coenzyme A + 1-palmitoylglycerol 3-phosphate; catalyst: Glycerol-3-phosphate O-acyltransferase (GPT2, SCT1)
3. Palmityl-CoA + 1-palmitoylglycerol 3-phosphate => Coenzyme A + PA(10:0/18:1(9Z)); catalyst: oleoyl-CoA: lysophosphatidate acyltransferase (LOA1, ALE1, TGL4, SLC1, TGL5)
4. Transport: PA(10:0/18:1(9Z)) [Mitochondrial Outer Membrane] => PA(10:0/18:1(9Z)) [Inner Membrane]; transporter: Ups1/Mdm35p heterodimer (UPS1, MDM35)
5. Transport: PA(10:0/18:1(9Z)) [Endoplasmic Reticulum] => PA(10:0/18:1(9Z)) [Mitochondrial Outer Membrane]; transporter: ERMES COMPLEX (MMM1, MDM12, MDM10, MDM34)
6. Cytidine triphosphate + Hydrogen Ion + PA(10:0/18:1(9Z)) => CDP-DG(10:0/18:1(9Z)) + Pyrophosphate; catalyst: Phosphatidate cytidylyltransferase (CDS1, TAM41); EC 2.7.7.41
7. CDP-DG(10:0/18:1(9Z)) + Glycerol 3-phosphate => Cytidine monophosphate + PGP(16:0/16:0) + Hydrogen Ion; catalyst: CDP-diacylglycerol--glycerol-3-phosphate 3-phosphatidyltransferase (PGS1); EC 2.7.8.5
8. Water + PGP(16:0/16:0) => PG(16:0/16:0) + Phosphate; catalyst: Phosphatidylglycerophosphatase GEP4, mitochondrial (GEP4); EC 3.1.3.27
9. CDP-DG(20:1(13Z)/24:0) + PG(16:0/16:0) => Cytidine monophosphate + Hydrogen Ion + CL(10:0/18:1(9Z)/20:1(13Z)/24:0); catalyst: Cardiolipin synthase (CMP-forming) (CRD1); EC 2.7.8.41
10. CL(10:0/18:1(9Z)/20:1(13Z)/24:0) => CL(10:0/18:1(9Z)/20:1(13Z)/24:0) (the change is not specified)
11. CL(10:0/18:1(9Z)/20:1(13Z)/24:0) => 1-MLCL(0:0/16:0/16:0/16:0); catalyst: lipase Cldp1 (CENPK1137D_3078)
12. 1-MLCL(0:0/16:0/16:0/16:0) => 2-MLCL(16:0/16:0/16:0/0:0)
13. 2-MLCL(16:0/16:0/16:0/0:0) => 2-MLCL(16:0/16:0/16:0/0:0) (the change is not specified)
14. 2-MLCL(16:0/16:0/16:0/0:0) => CL(10:0/18:1(9Z)/20:1(13Z)/24:0); catalyst: transacylase Taz1p (CENPK1137D_1833)

## Proteins
Glycerol-3-phosphate O-acyltransferase 2 (GPT2, P36148); Glycerol-3-phosphate O-acyltransferase 1 (SCT1, P32784); acyl-CoA:lyso-phospholipid acyltransferase (ALE1, Q08548); Probable 1-acyl-sn-glycerol-3-phosphate acyltransferase (SLC1, P33333); Lipase 4 (TGL4, P36165); Lysophosphatidic acid:oleoyl-CoA acyltransferase 1 (LOA1, Q06508); Lipase 5 (TGL5, Q12043); CDP-diacylglycerol--glycerol-3-phosphate 3-phosphatidyltransferase (PGS1, P25578); Phosphatidate cytidylyltransferase, mitochondrial (TAM41, P53230); Phosphatidylglycerophosphatase GEP4, mitochondrial (GEP4, P38812); Protein UPS1, mitochondrial (UPS1, Q05776); Mitochondrial distribution and morphology protein 34 (MDM34, P53083); Phosphatidate cytidylyltransferase (CDS1, P38221); Mitochondrial distribution and morphology protein 35 (MDM35, O60200); Maintenance of mitochondrial morphology protein 1 (MMM1, P41800); Mitochondrial distribution and morphology protein 10 (MDM10, P18409); Mitochondrial distribution and morphology protein 12 (MDM12, Q92328); Cardiolipin synthase (CMP-forming) (CRD1, Q07560); lipase Cldp1 (CENPK1137D_3078, N1P9W4); transacylase Taz1p (CENPK1137D_1833, N1NWI7)

## Metabolites
(2E)-Hexadecenoyl-CoA; 1-MLCL(0:0/16:0/16:0/16:0); 1-palmitoylglycerol 3-phosphate; 2-MLCL(16:0/16:0/16:0/0:0); CDP-DG(10:0/18:1(9Z)); CDP-DG(20:1(13Z)/24:0); CL(10:0/18:1(9Z)/20:1(13Z)/24:0); Coenzyme A; Cytidine monophosphate; Cytidine triphosphate; Glycerol 3-phosphate; Glycerone phosphate; Hydrogen Ion; NADP; NADPH; PA(10:0/18:1(9Z)); PG(16:0/16:0); PGP(16:0/16:0); Palmityl-CoA; Phosphate; Pyrophosphate; Water